Biosynthesis of siderophore group nonribosomal peptides in Pseudomonas putida ND6
Subsystem of Path2Models BMID000000142059, a genome-scale metabolic model of Pseudomonas putida ND6. It holds 1 reaction and 1 gene.
The model assigns no subsystems; reactions are grouped by the KEGG pathway of their KEGG reaction, so a group may be only a fragment of its pathway. Arrows are two-way because the pipeline did not curate directions.

1. isochorismate pyruvate-lyase (salicylate-forming), EC 4.2.99.21
   pyruvate + salicylate <=> isochorismate(2-)  (intracellular)
   Genes: YSA_01440
   KEGG R06602